One subsystem of Diaphorobacter-nitroreducens (paromita98/RECONSTRUCTION-OF-GENOME-SCALE-METABOLIC-MODEL), a genome-scale metabolic model of Diaphorobacter nitroreducens: 3 reactions and 2 genes.

reaction | equation | compartment | EC | gene rule | PMID
dTTP:alpha-D-glucose-1-phosphate thymidylyltransferase | Glucose-1-phosphate + TTP <-> PPi + dTDPglucose | cytosol | 2.7.7.24 | NZ_CP016278_1_2671115_2670252 | -
dTDPglucose 4,6-hydro-lyase | dTDPglucose -> H2O + dTDP-4-oxo-6-deoxy-D-glucose | cytosol | 4.2.1.46 | NZ_CP016278_1_2673096_2672071 | -
dTDP-4-dehydro-6-deoxy-D-glucose 3,5-epimerase | dTDP-4-oxo-6-deoxy-D-glucose <-> dTDP-4-oxo-L-rhamnose | cytosol | 5.1.3.13 | - | -

Genes: NZ_CP016278_1_2671115_2670252, NZ_CP016278_1_2673096_2672071

Subsystem: dTDP-sibirosamine biosynthesis